Transport, Inner Membrane in Rhodopseudomonas palustris CGA009 (part 1 of 2)
Subsystem of Rhodopseudomonas palustris CGA009 (jmcamza/biotech-strains-gems), a genome-scale metabolic model of Rhodopseudomonas palustris CGA009. It holds 130 reactions and 81 genes.
The model file names no subsystems; reactions are grouped by the subsystem or pathway that their identifiers have in BiGG, VMH, KEGG or MetaCyc, so a group may be only a fragment of its pathway.

- 2-Acyl-sn-glycero-3-phosphoglycerol (n-C12:0) [periplasm] => 2-Acyl-sn-glycero-3-phosphoglycerol (n-C12:0) [cytosol]. 2-Acyl-sn-glycero-3-phosphoglycerol (n-C12:0) transporter via facilitated diffusion (periplasm), no gene assigned.
- 2-Acyl-sn-glycero-3-phosphoglycerol (n-C14:0) [periplasm] => 2-Acyl-sn-glycero-3-phosphoglycerol (n-C14:0) [cytosol]. 2-Acyl-sn-glycero-3-phosphoglycerol (n-C14:0) transporter via facilitated diffusion (periplasm), no gene assigned.
- 2-Acyl-sn-glycero-3-phosphoglycerol (n-C14:1) [periplasm] => 2-Acyl-sn-glycero-3-phosphoglycerol (n-C14:1) [cytosol]. 2-Acyl-sn-glycero-3-phosphoglycerol (n-C14:1) transporter via facilitated diffusion (periplasm), no gene assigned.
- 2-Acyl-sn-glycero-3-phosphoglycerol (n-C16:0) [periplasm] => 2-Acyl-sn-glycero-3-phosphoglycerol (n-C16:0) [cytosol]. 2-Acyl-sn-glycero-3-phosphoglycerol (n-C16:0) transporter via facilitated diffusion (periplasm), no gene assigned.
- 2-Acyl-sn-glycero-3-phosphoglycerol (n-C16:1) [periplasm] => 2-Acyl-sn-glycero-3-phosphoglycerol (n-C16:1) [cytosol]. 2-Acyl-sn-glycero-3-phosphoglycerol (n-C16:1) transporter via facilitated diffusion (periplasm), no gene assigned.
- 2-Acyl-sn-glycero-3-phosphoglycerol (n-C18:0) [periplasm] => 2-Acyl-sn-glycero-3-phosphoglycerol (n-C18:0) [cytosol]. 2-Acyl-sn-glycero-3-phosphoglycerol (n-C18:0) transporter via facilitated diffusion (periplasm), no gene assigned.
- 2-Acyl-sn-glycero-3-phosphoglycerol (n-C18:1) [periplasm] => 2-Acyl-sn-glycero-3-phosphoglycerol (n-C18:1) [cytosol]. 2-Acyl-sn-glycero-3-phosphoglycerol (n-C18:1) transporter via facilitated diffusion (periplasm), no gene assigned.
- H+ [periplasm] + 2-Dehydro-D-gluconate [periplasm] => H+ [cytosol] + 2-Dehydro-D-gluconate [cytosol]. 2DHGLCNkt tpp, no gene assigned.
- H+ [periplasm] + 3,4-Dihydroxybenzoate [periplasm] <=> H+ [cytosol] + 3,4-Dihydroxybenzoate [cytosol]. 3,4DHBZ1t LPAREN pp RPAREN, no gene assigned.
- H+ [periplasm] + 3-Methylbutanoic acid [periplasm] => H+ [cytosol] + 3-Methylbutanoic acid [cytosol]. H+/Isovalerate symport (periplasm), no gene assigned.
- H+ [periplasm] + 4-Hydroxyphenylacetate [periplasm] => H+ [cytosol] + 4-Hydroxyphenylacetate [cytosol]. 4 hydroxyphenylacetate transport in via proton symport periplasm, encoded by phnF [WP_011156263_1].
- Acetate [periplasm] + H+ [periplasm] <=> Acetate [cytosol] + H+ [cytosol]. Acetate reversible transport via proton symport (periplasm), encoded by I8G32_RS12570 [WP_011157998_1].
- ATP [cytosol] + H2O [cytosol] + L-Arginine [periplasm] => ADP [cytosol] + L-Arginine [cytosol] + H+ [cytosol] + Phosphate [cytosol]. L-arginine transport via ABC system (periplasm) (EC 3.6.3.21), encoded by I8G32_RS13145 [WP_011158110_1] and I8G32_RS13150 [WP_011158111_1] and I8G32_RS13155 [WP_011158112_1] and I8G32_RS13160 [WP_011158113_1].
- Arsenite [cytosol] + Sodium [periplasm] => Sodium [cytosol] + Arsenite [periplasm]. Arsenite transporter via sodium antiport (periplasm), encoded by arsB [WP_042441211_1].
- Arsenite [cytosol] + ATP [cytosol] + H2O [cytosol] => ADP [cytosol] + H+ [cytosol] + Phosphate [cytosol] + Arsenite [periplasm]. Arsenite efflux via ATP hydrolysis (periplasm) (EC 3.6.3.16), encoded by WP_011157811.1.
- ATP [cytosol] + H2O [cytosol] + L-Aspartate [periplasm] => ADP [cytosol] + L-Aspartate [cytosol] + H+ [cytosol] + Phosphate [cytosol]. L-aspartate transport via ABC system (periplasm) (EC 3.6.3.21), encoded by I8G32_RS13145 [WP_011158110_1] and I8G32_RS13150 [WP_011158111_1] and I8G32_RS13155 [WP_011158112_1] and I8G32_RS13160 [WP_011158113_1].
- L-Aspartate [periplasm] + 2 H+ [periplasm] => L-Aspartate [cytosol] + 2 H+ [cytosol]. Aspartate transport via proton symport (2 H) (periplasm), encoded by I8G32_RS12570 [WP_011157998_1].
- ATP [cytosol] + H2O [cytosol] + Butanesulfonate [periplasm] => ADP [cytosol] + Butanesulfonate [cytosol] + H+ [cytosol] + Phosphate [cytosol]. Butanesulfonate transport via ABC system (periplasm), encoded by (I8G32_RS13420 [WP_011158160_1] and ssuC [WP_011158161_1] and I8G32_RS13435 [WP_011158163_1]) or (I8G32_RS13420 [WP_011158160_1] and ssuC [WP_011158161_1] and I8G32_RS13460 [WP_011158168_1]) or (I8G32_RS13420 [WP_011158160_1] and ssuC [WP_011158161_1] and I8G32_RS13775 [WP_011158227_1]) or (I8G32_RS13785 [WP_011158229_1] and I8G32_RS21455 [WP_011159697_1] and I8G32_RS21465 [WP_042441278_1]).
- H+ [periplasm] + Benzoate [periplasm] => H+ [cytosol] + Benzoate [cytosol]. Benzoate transport in via proton symport (periplasm), encoded by I8G32_RS12570 [WP_011157998_1].
- ATP [cytosol] + H2O [cytosol] + Calcium [periplasm] => ADP [cytosol] + Calcium [cytosol] + H+ [cytosol] + Phosphate [cytosol]. Calcium transport via ABC system (periplasm) (EC 3.6.3.8), encoded by I8G32_RS06425 [WP_011156823_1].
- Catechol [periplasm] <=> Catechol [cytosol]. Catechol transport via diffusion   periplasm, no gene assigned.
- ATP [cytosol] + H2O [cytosol] + Cys-Gly [periplasm] => ADP [cytosol] + Cys-Gly [cytosol] + H+ [cytosol] + Phosphate [cytosol]. L-Cysteinylglycine (Cys-Gly) transport via ABC system (periplasm), no gene assigned.
- CO2 [periplasm] <=> CO2 [cytosol]. CO2 transporter via diffusion (periplasm), spontaneous (no gene).
- Coniferol [periplasm] <=> Coniferol [cytosol]. Conyferyl alcohol transport via diffusion   periplasm, no gene assigned.
- ATP [cytosol] + H2O [cytosol] + D-Carnitine [periplasm] => ADP [cytosol] + D-Carnitine [cytosol] + H+ [cytosol] + Phosphate [cytosol]. D-carnitine transport via ABC system (periplasm), no gene assigned.
- D-Carnitine [periplasm] + H+ [periplasm] <=> D-Carnitine [cytosol] + H+ [cytosol]. D-carnitine outward transport (H+ antiport), encoded by I8G32_RS04350 [WP_011156602_1].
- L-Carnitine [periplasm] + H+ [periplasm] <=> L-Carnitine [cytosol] + H+ [cytosol]. L-carnitine outward transport (H+ antiport), encoded by I8G32_RS04350 [WP_011156602_1].
- ATP [cytosol] + H2O [cytosol] + Chromate [periplasm] => ADP [cytosol] + H+ [cytosol] + Phosphate [cytosol] + Chromate [cytosol]. Chromate transport via ABC system (periplasm), encoded by I8G32_RS03820 [WP_011156314_1] and cysW [WP_011156315_1] and cysT [WP_011156316_1] and I8G32_RS03835 [WP_011156317_1].
- L-Cysteine [cytosol] => L-Cysteine [periplasm]. L-cysteine export via facilitated transport, encoded by I8G32_RS02690 [WP_011156086_1] or I8G32_RS10405 [WP_011157589_1].
- D-Alanine [periplasm] + H+ [periplasm] => D-Alanine [cytosol] + H+ [cytosol]. D-alanine transport in via proton symport (periplasm), no gene assigned.
- H+ [periplasm] + D-Lactate [periplasm] <=> H+ [cytosol] + D-Lactate [cytosol]. D-lactate transport via proton symport (periplasm), encoded by I8G32_RS05795 [WP_011156700_1].
- ATP [cytosol] + H2O [cytosol] + Ethanesulfonate [periplasm] => ADP [cytosol] + Ethanesulfonate [cytosol] + H+ [cytosol] + Phosphate [cytosol]. Ethanesulfonate transport via ABC system (periplasm), encoded by (I8G32_RS13410 [WP_011158158_1] and I8G32_RS13420 [WP_011158160_1] and ssuC [WP_011158161_1]) or (I8G32_RS13420 [WP_011158160_1] and ssuC [WP_011158161_1] and I8G32_RS13435 [WP_011158163_1]) or (I8G32_RS13420 [WP_011158160_1] and ssuC [WP_011158161_1] and I8G32_RS13460 [WP_011158168_1]) or (I8G32_RS13420 [WP_011158160_1] and ssuC [WP_011158161_1] and I8G32_RS13775 [WP_011158227_1]) or (I8G32_RS13785 [WP_011158229_1] and I8G32_RS21455 [WP_011159697_1] and I8G32_RS21465 [WP_042441278_1]).
- Ethanol [periplasm] <=> Ethanol [cytosol]. Ethanol reversible transport via diffusion (periplasm), spontaneous (no gene).
- ATP [cytosol] + CoA [cytosol] + H+ [periplasm] + Isobutyrate [periplasm] => AMP [cytosol] + H+ [cytosol] + Diphosphate [cytosol] + Isobutyryl-CoA [cytosol]. Fatty-acid--CoA ligase (isobutanoate transport via vectoral Co-A coupling), no gene assigned.
- ATP [cytosol] + CoA [cytosol] + Butyrate (n-C4:0) [periplasm] + H+ [periplasm] => AMP [cytosol] + Butanoyl-CoA [cytosol] + H+ [cytosol] + Diphosphate [cytosol]. Fatty-acid--CoA ligase (butanoate transport via vectoral Co-A coupling), no gene assigned.
- Enterochelin [cytosol] + H+ [periplasm] => H+ [cytosol] + Enterochelin [periplasm]. Enterochelin transport (secretion), no gene assigned.
- Fumarate [periplasm] + 2 H+ [periplasm] => Fumarate [cytosol] + 2 H+ [cytosol]. Fumarate transport via proton symport (2 H) (periplasm), encoded by I8G32_RS12570 [WP_011157998_1].
- ATP [cytosol] + H2O [cytosol] + Sn-Glycero-3-phosphocholine [periplasm] => ADP [cytosol] + Sn-Glycero-3-phosphocholine [cytosol] + H+ [cytosol] + Phosphate [cytosol]. Sn-glycerol-3-phosphocholine transport via ABC system (periplasm), encoded by ugpE [WP_011155627_1] and ugpA [WP_011155628_1] and I8G32_RS17855 [WP_011159012_1] and ugpB [WP_011160320_1].
- ATP [cytosol] + H2O [cytosol] + Sn-Glycero-3-phosphoethanolamine [periplasm] => ADP [cytosol] + Sn-Glycero-3-phosphoethanolamine [cytosol] + H+ [cytosol] + Phosphate [cytosol]. Sn-glycerol-3-phosphoethanolamine transport via ABC system (periplasm), encoded by ugpE [WP_011155627_1] and ugpA [WP_011155628_1] and I8G32_RS17855 [WP_011159012_1] and ugpB [WP_011160320_1].
- ATP [cytosol] + H2O [cytosol] + Glycerophosphoglycerol [periplasm] => ADP [cytosol] + Glycerophosphoglycerol [cytosol] + H+ [cytosol] + Phosphate [cytosol]. Sn-glycerol-3-phosphoglycerol transport via ABC system (periplasm), encoded by ugpE [WP_011155627_1] and ugpA [WP_011155628_1] and I8G32_RS17855 [WP_011159012_1] and ugpB [WP_011160320_1].
- ATP [cytosol] + H2O [cytosol] + Sn-Glycero-3-phospho-1-inositol [periplasm] => ADP [cytosol] + Sn-Glycero-3-phospho-1-inositol [cytosol] + H+ [cytosol] + Phosphate [cytosol]. Sn-glycerol-3-phosphoethanolamine transport via ABC system (periplasm), encoded by ugpE [WP_011155627_1] and ugpA [WP_011155628_1] and I8G32_RS17855 [WP_011159012_1] and ugpB [WP_011160320_1].
- ATP [cytosol] + H2O [cytosol] + Glycerophosphoserine [periplasm] => ADP [cytosol] + Glycerophosphoserine [cytosol] + H+ [cytosol] + Phosphate [cytosol]. Sn-glycerol-3-phosphoserine transport via ABC system (periplasm), encoded by ugpE [WP_011155627_1] and ugpA [WP_011155628_1] and I8G32_RS17855 [WP_011159012_1] and ugpB [WP_011160320_1].
- D-Galactonate [periplasm] + H+ [periplasm] => D-Galactonate [cytosol] + H+ [cytosol]. D-galactonate transport via proton symport (periplasm), encoded by I8G32_RS24875 [WP_011160340_1].
- ATP [cytosol] + H2O [cytosol] + L-Glutamate [periplasm] => ADP [cytosol] + L-Glutamate [cytosol] + H+ [cytosol] + Phosphate [cytosol]. L-glutamate transport via ABC system (periplasm) (EC 3.6.3.21), encoded by I8G32_RS13145 [WP_011158110_1] and I8G32_RS13150 [WP_011158111_1] and I8G32_RS13155 [WP_011158112_1] and I8G32_RS13160 [WP_011158113_1].
- L-Glutamate [periplasm] + Sodium [periplasm] => L-Glutamate [cytosol] + Sodium [cytosol]. Na+/glutamate symport (periplasm), encoded by gltS [WP_011157815_1].
- ATP [cytosol] + H2O [cytosol] + Glycerol 2-phosphate [periplasm] => ADP [cytosol] + Glycerol 2-phosphate [cytosol] + H+ [cytosol] + Phosphate [cytosol]. Sn-Glycerol 2-phosphate transport via ABC system (periplasm), encoded by ugpE [WP_011155627_1] and ugpA [WP_011155628_1] and I8G32_RS17855 [WP_011159012_1] and ugpB [WP_011160320_1].
- ATP [cytosol] + H2O [cytosol] + Glycerol 3-phosphate [periplasm] => ADP [cytosol] + Glycerol 3-phosphate [cytosol] + H+ [cytosol] + Phosphate [cytosol]. Sn-Glycerol 3-phosphate transport via ABC system (periplasm) (EC 3.6.3.20), encoded by ugpE [WP_011155627_1] and ugpA [WP_011155628_1] and I8G32_RS17855 [WP_011159012_1] and ugpB [WP_011160320_1].
- Glycolate [periplasm] + H+ [periplasm] <=> Glycolate [cytosol] + H+ [cytosol]. Glycolate transport via proton symport, reversible (periplasm), encoded by I8G32_RS05795 [WP_011156700_1].
- Glycerol [cytosol] <=> Glycerol [periplasm]. Glycerol transport via channel (periplasm), spontaneous (no gene).
- ATP [cytosol] + H2O [cytosol] + Reduced glutathione [periplasm] => ADP [cytosol] + Reduced glutathione [cytosol] + H+ [cytosol] + Phosphate [cytosol]. Reduced glutathione via ABC system (periplasm), encoded by (I8G32_RS06205 [WP_011156780_1] and I8G32_RS07390 [WP_011157009_1] and I8G32_RS07400 [WP_011157011_1] and I8G32_RS11960 [WP_011157883_1]) or (I8G32_RS06205 [WP_011156780_1] and I8G32_RS07390 [WP_011157009_1] and I8G32_RS07400 [WP_011157011_1] and I8G32_RS18995 [WP_011159227_1]).
- H2O [periplasm] <=> H2O [cytosol]. H2O transport via diffusion (periplasm), encoded by aqpZ [WP_011158035_1] (can also be spontaneous).
- H2 [periplasm] <=> H2 [cytosol]. Hydrogen transport diffusion (periplasm), spontaneous (no gene).
- H+ [periplasm] + Hexanoate (n-C6:0) [periplasm] <=> H+ [cytosol] + Hexanoate (n-C6:0) [cytosol]. Hexanoate transport via proton symport, reversible (periplasm), no gene assigned.
- ATP [cytosol] + H2O [cytosol] + L-Histidine [periplasm] => ADP [cytosol] + H+ [cytosol] + L-Histidine [cytosol] + Phosphate [cytosol]. L-histidine transport via ABC system (periplasm) (EC 3.6.3.21), encoded by I8G32_RS13145 [WP_011158110_1] and I8G32_RS13150 [WP_011158111_1] and I8G32_RS13155 [WP_011158112_1] and I8G32_RS13160 [WP_011158113_1].
- ATP [cytosol] + H2O [cytosol] + Potassium [periplasm] => ADP [cytosol] + Potassium [cytosol] + Phosphate [cytosol] + H+ [periplasm]. H+/K+ gastric/non-gastric P-ATPase and ABC ATPase (periplasm) (EC 3.6.3.12), encoded by I8G32_RS15450 [WP_011158550_1] and WP_011158551.1 and kdpA [WP_011158552_1].
- Hypoxanthine [periplasm] <=> Hypoxanthine [cytosol]. Hypoxanthine transport (periplasm), no gene assigned.
- ATP [cytosol] + H2O [cytosol] + L-Isoleucine [periplasm] => ADP [cytosol] + H+ [cytosol] + L-Isoleucine [cytosol] + Phosphate [cytosol]. L-isoleucine transport via ABC system (periplasm), encoded by (I8G32_RS13145 [WP_011158110_1] and I8G32_RS13150 [WP_011158111_1] and I8G32_RS13155 [WP_011158112_1] and I8G32_RS13160 [WP_011158113_1]) or (I8G32_RS06300 [WP_011156799_1] and I8G32_RS19595 [WP_011159344_1] and livM [WP_011159345_1] and I8G32_RS19605 [WP_011159346_1] and I8G32_RS19610 [WP_011159347_1]) or (I8G32_RS19595 [WP_011159344_1] and livM [WP_011159345_1] and I8G32_RS19605 [WP_011159346_1] and I8G32_RS19610 [WP_011159347_1] and I8G32_RS19615 [WP_011159348_1]) or (I8G32_RS19595 [WP_011159344_1] and livM [WP_011159345_1] and I8G32_RS19605 [WP_011159346_1] and I8G32_RS19610 [WP_011159347_1] and I8G32_RS20785 [WP_011159569_1]) or (I8G32_RS20710 [WP_011159554_1] and I8G32_RS20715 [WP_011159555_1] and I8G32_RS20725 [WP_011159557_1] and I8G32_RS20730 [WP_011159558_1] and I8G32_RS20720 [WP_042441258_1]).
- H+ [cytosol] + Indole [cytosol] => H+ [periplasm] + Indole [periplasm]. Indole transport via proton symport, irreversible (periplasm), encoded by I8G32_RS12160 [WP_011157925_1] or (I8G32_RS12160 [WP_011157925_1] and I8G32_RS12165 [WP_011157926_1]) or (I8G32_RS12165 [WP_011157926_1] and WP_011159440.1) or (I8G32_RS12160 [WP_011157925_1] and I8G32_RS12165 [WP_011157926_1] and I8G32_RS13265 [WP_012496031_1]).
- ATP [cytosol] + H2O [cytosol] + Isethionic acid [periplasm] => ADP [cytosol] + H+ [cytosol] + Isethionic acid [cytosol] + Phosphate [cytosol]. Isethionate transport via ABC system (periplasm), encoded by (I8G32_RS13410 [WP_011158158_1] and I8G32_RS13420 [WP_011158160_1] and ssuC [WP_011158161_1]) or (I8G32_RS13420 [WP_011158160_1] and ssuC [WP_011158161_1] and I8G32_RS13435 [WP_011158163_1]) or (I8G32_RS13420 [WP_011158160_1] and ssuC [WP_011158161_1] and I8G32_RS13460 [WP_011158168_1]) or (I8G32_RS13420 [WP_011158160_1] and ssuC [WP_011158161_1] and I8G32_RS13775 [WP_011158227_1]) or (I8G32_RS13785 [WP_011158229_1] and I8G32_RS21455 [WP_011159697_1] and I8G32_RS21465 [WP_042441278_1]).
- ATP [cytosol] + H2O [cytosol] + KDO(2)-lipid IV(A) [cytosol] => ADP [cytosol] + H+ [cytosol] + Phosphate [cytosol] + KDO(2)-lipid IV(A) [periplasm]. KDO(2)-lipid IV A transport via ABC system (periplasm), encoded by I8G32_RS20565 [WP_011159527_1] or WP_085977334.1.
- ATP [cytosol] + H2O [cytosol] + L-Leucine [periplasm] => ADP [cytosol] + H+ [cytosol] + L-Leucine [cytosol] + Phosphate [cytosol]. L-leucine transport via ABC system (periplasm), encoded by (I8G32_RS13145 [WP_011158110_1] and I8G32_RS13150 [WP_011158111_1] and I8G32_RS13155 [WP_011158112_1] and I8G32_RS13160 [WP_011158113_1]) or (I8G32_RS19595 [WP_011159344_1] and livM [WP_011159345_1] and I8G32_RS19605 [WP_011159346_1] and I8G32_RS19610 [WP_011159347_1]) or (I8G32_RS06300 [WP_011156799_1] and I8G32_RS19595 [WP_011159344_1] and livM [WP_011159345_1] and I8G32_RS19605 [WP_011159346_1] and I8G32_RS19610 [WP_011159347_1]) or (I8G32_RS19595 [WP_011159344_1] and livM [WP_011159345_1] and I8G32_RS19605 [WP_011159346_1] and I8G32_RS19610 [WP_011159347_1] and I8G32_RS19615 [WP_011159348_1]) or (I8G32_RS19595 [WP_011159344_1] and livM [WP_011159345_1] and I8G32_RS19605 [WP_011159346_1] and I8G32_RS19610 [WP_011159347_1] and I8G32_RS20785 [WP_011159569_1]) or (I8G32_RS20710 [WP_011159554_1] and I8G32_RS20715 [WP_011159555_1] and I8G32_RS20725 [WP_011159557_1] and I8G32_RS20730 [WP_011159558_1] and I8G32_RS20720 [WP_042441258_1]).
- H+ [periplasm] + L-Lactate [periplasm] <=> H+ [cytosol] + L-Lactate [cytosol]. L-lactate reversible transport via proton symport (periplasm), encoded by I8G32_RS05795 [WP_011156700_1].
- L-Lysine [cytosol] + H+ [periplasm] => H+ [cytosol] + L-Lysine [periplasm]. L-lysine transport out via proton antiport (cytoplasm to periplasm), encoded by I8G32_RS04595 [WP_011156435_1].
- 2 H+ [periplasm] + D-Malate [periplasm] => 2 H+ [cytosol] + D-Malate [cytosol]. D-Malate transport via proton symport (2 H) (periplasm), encoded by I8G32_RS12570 [WP_011157998_1].
- 2 H+ [periplasm] + L-Malate [periplasm] => 2 H+ [cytosol] + L-Malate [cytosol]. Malate transport via proton symport (2 H) (periplasm), encoded by I8G32_RS12570 [WP_011157998_1].
- Methanol [periplasm] <=> Methanol [cytosol]. Methanol reversible transport via diffusion (periplasm), spontaneous (no gene).
- ATP [cytosol] + H2O [cytosol] + L-Methionine [periplasm] => ADP [cytosol] + H+ [cytosol] + L-Methionine [cytosol] + Phosphate [cytosol]. L-methionine transport via ABC system (periplasm), encoded by (I8G32_RS07285 [WP_011156990_1] and I8G32_RS07280 [WP_042440895_1]) or (I8G32_RS07285 [WP_011156990_1] and I8G32_RS07290 [WP_011156991_1] and I8G32_RS07280 [WP_042440895_1]) or (I8G32_RS13145 [WP_011158110_1] and I8G32_RS13150 [WP_011158111_1] and I8G32_RS13155 [WP_011158112_1] and I8G32_RS13160 [WP_011158113_1]).
- ATP [cytosol] + H2O [cytosol] + Methanesulfonate [periplasm] => ADP [cytosol] + H+ [cytosol] + Methanesulfonate [cytosol] + Phosphate [cytosol]. Methanesulfonate transport via ABC system (periplasm), encoded by (I8G32_RS13410 [WP_011158158_1] and I8G32_RS13420 [WP_011158160_1] and ssuC [WP_011158161_1]) or (I8G32_RS13420 [WP_011158160_1] and ssuC [WP_011158161_1] and I8G32_RS13435 [WP_011158163_1]) or (I8G32_RS13420 [WP_011158160_1] and ssuC [WP_011158161_1] and I8G32_RS13460 [WP_011158168_1]) or (I8G32_RS13420 [WP_011158160_1] and ssuC [WP_011158161_1] and I8G32_RS13775 [WP_011158227_1]) or (I8G32_RS13785 [WP_011158229_1] and I8G32_RS21455 [WP_011159697_1] and I8G32_RS21465 [WP_042441278_1]).